A KEGG organism pathway
Organism: Pseudomonas phytophila (Prokaryotes > Bacteria > other Gammaproteobacteria > Pseudomonas)
The steps and any description are KEGG's general ones. This genome's genes are matched to them by orthology.

Reaction sequence 1
Step 1: D-Fructose 6-phosphate => D-Glucosamine 6-phosphate. L-Glutamine + D-Fructose 6-phosphate <=> L-Glutamate + D-Glucosamine 6-phosphate (R00768, EC 2.6.1.16). Catalysed by glutamine---fructose-6-phosphate transaminase (isomerizing): glmS (K3169_29260).
Step 2: D-Glucosamine 6-phosphate => alpha-D-Glucosamine 1-phosphate. alpha-D-Glucosamine 1-phosphate <=> D-Glucosamine 6-phosphate (R02060, EC 5.4.2.10). Catalysed by phosphoglucosamine mutase: glmM (K3169_25260).
Step 3: alpha-D-Glucosamine 1-phosphate => N-Acetyl-alpha-D-glucosamine 1-phosphate. Acetyl-CoA + alpha-D-Glucosamine 1-phosphate <=> CoA + N-Acetyl-alpha-D-glucosamine 1-phosphate (R05332, EC 2.3.1.157). Catalysed by bifunctional UDP-N-acetylglucosamine pyrophosphorylase / glucosamine-1-phosphate N-acetyltransferase: glmU (K3169_29270); glucosamine-1-phosphate N-acetyltransferase: K3169_17975.
Step 4: N-Acetyl-alpha-D-glucosamine 1-phosphate => UDP-N-acetyl-alpha-D-glucosamine. UTP + N-Acetyl-alpha-D-glucosamine 1-phosphate <=> Diphosphate + UDP-N-acetyl-alpha-D-glucosamine (R00416, EC 2.7.7.23). Catalysed by bifunctional UDP-N-acetylglucosamine pyrophosphorylase / glucosamine-1-phosphate N-acetyltransferase: glmU.
Step 5: UDP-N-acetyl-alpha-D-glucosamine => UDP-N-acetyl-3-(1-carboxyvinyl)-D-glucosamine. Phosphoenolpyruvate + UDP-N-acetyl-alpha-D-glucosamine <=> UDP-N-acetyl-3-(1-carboxyvinyl)-D-glucosamine + Orthophosphate (R00660, EC 2.5.1.7). Catalysed by UDP-N-acetylglucosamine 1-carboxyvinyltransferase: murA (K3169_05455).
Step 6: UDP-N-acetyl-3-(1-carboxyvinyl)-D-glucosamine => UDP-N-acetylmuramate. UDP-N-acetylmuramate + NAD+ <=> UDP-N-acetyl-3-(1-carboxyvinyl)-D-glucosamine + NADH + H+ (R03191, EC 1.3.1.98). Catalysed by UDP-N-acetylmuramate dehydrogenase: murB (K3169_09180). Alternatively: UDP-N-acetylmuramate + NADP+ <=> UDP-N-acetyl-3-(1-carboxyvinyl)-D-glucosamine + NADPH + H+ (R03192, EC 1.3.1.98). Catalysed by UDP-N-acetylmuramate dehydrogenase: murB.

Reaction sequence 2
Step 1: D-Ribulose 5-phosphate => D-Arabinose 5-phosphate. D-Arabinose 5-phosphate <=> D-Ribulose 5-phosphate (R01530, EC 5.3.1.13). Catalysed by arabinose-5-phosphate isomerase: K3169_05420.
Step 2: D-Arabinose 5-phosphate => 3-Deoxy-D-manno-octulosonate 8-phosphate. 3-Deoxy-D-manno-octulosonate 8-phosphate + Orthophosphate <=> Phosphoenolpyruvate + D-Arabinose 5-phosphate + H2O (R03254, EC 2.5.1.55). Catalysed by 2-dehydro-3-deoxyphosphooctonate aldolase (KDO 8-P synthase): kdsA (K3169_08085).
Step 3: 3-Deoxy-D-manno-octulosonate 8-phosphate => 3-Deoxy-D-manno-octulosonate. 3-Deoxy-D-manno-octulosonate 8-phosphate + H2O <=> 3-Deoxy-D-manno-octulosonate + Orthophosphate (R03350, EC 3.1.3.45). Catalysed by 3-deoxy-D-manno-octulosonate 8-phosphate phosphatase (KDO 8-P phosphatase): K3169_05415.
Step 4: 3-Deoxy-D-manno-octulosonate => CMP-3-deoxy-D-manno-octulosonate. CTP + 3-Deoxy-D-manno-octulosonate <=> Diphosphate + CMP-3-deoxy-D-manno-octulosonate (R03351, EC 2.7.7.38). Catalysed by 3-deoxy-manno-octulosonate cytidylyltransferase (CMP-KDO synthetase): kdsB (K3169_09175).

Reaction sequence 3
Step 1: D-Glucose 1-phosphate => dTDP-glucose. dTTP + D-Glucose 1-phosphate <=> Diphosphate + dTDP-glucose (R02328, EC 2.7.7.24). Catalysed by glucose-1-phosphate thymidylyltransferase: rfbA (K3169_28020).
Step 2: dTDP-glucose => dTDP-4-oxo-6-deoxy-D-glucose. dTDP-glucose <=> dTDP-4-oxo-6-deoxy-D-glucose + H2O (R06513, EC 4.2.1.46). Catalysed by dTDP-glucose 4,6-dehydratase: rfbB (K3169_28015).
Step 3: dTDP-4-oxo-6-deoxy-D-glucose <=> dTDP-4-dehydro-beta-L-rhamnose (R06514, EC 5.1.3.13). Catalysed by dTDP-4-dehydrorhamnose 3,5-epimerase: K3169_21205, rfbC (K3169_28025).
Step 4: dTDP-4-dehydro-beta-L-rhamnose => dTDP-L-rhamnose. dTDP-L-rhamnose + NADP+ <=> dTDP-4-dehydro-beta-L-rhamnose + NADPH + H+ (R02777, EC 1.1.1.133). Catalysed by dTDP-4-dehydrorhamnose reductase: K3169_27020, rfbD (K3169_28030).

Reaction sequence 4
Step 1: UDP-N-acetyl-alpha-D-glucosamine => UDP-N-acetyl-2-amino-2-deoxy-D-glucuronate. UDP-N-acetyl-alpha-D-glucosamine + 2 NAD+ + H2O <=> UDP-N-acetyl-2-amino-2-deoxy-D-glucuronate + 2 NADH + 2 H+ (R00421, EC 1.1.1.136). Catalysed by UDP-N-acetyl-D-glucosamine/UDP-N-acetyl-D-galactosamine dehydrogenase: tviB (K3169_22110).
Step 2: UDP-N-acetyl-2-amino-2-deoxy-D-glucuronate <=> UDP-N-acetyl-D-galactosaminuronic acid (R08706, EC 5.1.3.45). Catalysed by UDP-N-acetylglucosamine/UDP-N-acetyl-alpha-D-glucosaminouronate 4-epimerase: tviC (K3169_22105).
Step 3: From the substrate of step 1: UDP-N-acetyl-alpha-D-glucosamine <=> UDP-N-acetyl-D-galactosamine (R00418, EC 5.1.3.7). Catalysed by UDP-N-acetylglucosamine/UDP-N-acetyl-alpha-D-glucosaminouronate 4-epimerase: tviC.
Step 4: UDP-N-acetyl-D-galactosamine => UDP-N-acetyl-D-galactosaminuronic acid. UDP-N-acetyl-D-galactosamine + 2 NAD+ + H2O <=> UDP-N-acetyl-D-galactosaminuronic acid + 2 NADH + 2 H+ (R06894, EC 1.1.1.-). Catalysed by UDP-N-acetyl-D-glucosamine/UDP-N-acetyl-D-galactosamine dehydrogenase: tviB.

Reaction sequence 5
Step 1: 1,6-Anhydro-N-acetyl-beta-muramate => N-Acetylmuramic acid 6-phosphate. ATP + 1,6-Anhydro-N-acetyl-beta-muramate + H2O <=> ADP + N-Acetylmuramic acid 6-phosphate (R12755, EC 2.7.1.170). Catalysed by anhydro-N-acetylmuramic acid kinase: K3169_27340.
Step 2: N-Acetylmuramic acid 6-phosphate => N-Acetylmuramate. N-Acetylmuramic acid 6-phosphate + H2O <=> N-Acetylmuramate + Orthophosphate (R11785, EC 3.1.3.105). Catalysed by N-acetyl-D-muramate 6-phosphate phosphatase: mupP (K3169_22195).
Step 3: N-Acetylmuramate => N-Acetylmuramic acid alpha-1-phosphate. N-Acetylmuramate + ATP <=> N-Acetylmuramic acid alpha-1-phosphate + ADP (R11024, EC 2.7.1.221). Catalysed by N-acetylmuramate 1-kinase: K3169_14730, K3169_27480.
Step 4: N-Acetylmuramic acid alpha-1-phosphate => UDP-N-acetylmuramate. N-Acetylmuramic acid alpha-1-phosphate + UTP <=> UDP-N-acetylmuramate + Diphosphate (R11025, EC 2.7.7.99). Catalysed by N-acetyl-alpha-D-muramate 1-phosphate uridylyltransferase: K3169_27475.

Reaction sequence 6
Step 1: alpha-D-Glucose => alpha-D-Glucose 6-phosphate. ATP + alpha-D-Glucose <=> ADP + alpha-D-Glucose 6-phosphate (R01786, EC 2.7.1.2). Catalysed by glucokinase: K3169_07025.
Step 2: alpha-D-Glucose 6-phosphate => D-Glucose 1-phosphate. D-Glucose 1-phosphate <=> alpha-D-Glucose 6-phosphate (R00959, EC 5.4.2.2). Catalysed by phosphoglucomutase: pgm (K3169_15760); phosphomannomutase / phosphoglucomutase: K3169_00770.
Step 3: D-Glucose 1-phosphate => UDP-glucose. UTP + D-Glucose 1-phosphate <=> Diphosphate + UDP-glucose (R00289, EC 2.7.7.9). Catalysed by UTP--glucose-1-phosphate uridylyltransferase: galU (K3169_16420).

Reaction sequence 7
Step 1: UDP-N-acetyl-alpha-D-glucosamine => UDP-2-acetamido-4-dehydro-2,6-dideoxyglucose. UDP-N-acetyl-alpha-D-glucosamine <=> UDP-2-acetamido-4-dehydro-2,6-dideoxyglucose + H2O (R10266, EC 4.2.1.135). Catalysed by UDP-N-acetylglucosamine 4,6-dehydratase: K3169_22115.
Step 2: UDP-2-acetamido-4-dehydro-2,6-dideoxyglucose => UDP-2-acetamido-2,6-dideoxy-alpha-D-glucose. UDP-2-acetamido-4-dehydro-2,6-dideoxyglucose + NADPH + H+ <=> UDP-2-acetamido-2,6-dideoxy-alpha-D-glucose + NADP+ (R12556, EC 1.1.1.426). Catalysed by UDP-N-acetyl-alpha-D-quinovosamine dehydrogenase: K3169_22125, K3169_25800. Alternatively: UDP-2-acetamido-4-dehydro-2,6-dideoxyglucose + NADH + H+ <=> UDP-2-acetamido-2,6-dideoxy-alpha-D-glucose + NAD+ (R12760, EC 1.1.1.426). Catalysed by UDP-N-acetyl-alpha-D-quinovosamine dehydrogenase: K3169_22125, K3169_25800.

Reaction sequence 8
Step 1: D-Fructose 6-phosphate <=> D-Mannose 6-phosphate. D-Mannose 6-phosphate <=> D-Fructose 6-phosphate (R00772, EC 5.3.1.8). Catalysed by mannose-1-phosphate guanylyltransferase / mannose-6-phosphate isomerase: K3169_11490, K3169_23705.
Step 2: D-Mannose 6-phosphate <=> D-Mannose 1-phosphate (R01818, EC 5.4.2.8). Catalysed by phosphomannomutase / phosphoglucomutase: K3169_00770.
Step 3: D-Mannose 1-phosphate => GDP-mannose. GTP + D-Mannose 1-phosphate <=> Diphosphate + GDP-mannose (R00885, EC 2.7.7.13). Catalysed by mannose-1-phosphate guanylyltransferase / mannose-6-phosphate isomerase: K3169_11490, K3169_23705.

Reaction sequence 9
Step 1: GDP-mannose => GDP-4-dehydro-6-deoxy-D-mannose. GDP-mannose <=> GDP-4-dehydro-6-deoxy-D-mannose + H2O (R00888, EC 4.2.1.47). Catalysed by GDPmannose 4,6-dehydratase: gmd (K3169_26190).
Step 2: GDP-4-dehydro-6-deoxy-D-mannose => GDP-6-deoxy-D-talose. GDP-6-deoxy-D-talose + NAD+ <=> GDP-4-dehydro-6-deoxy-D-mannose + NADH + H+ (R03396, EC 1.1.1.135). Catalysed by GDP-6-deoxy-D-talose 4-dehydrogenase: K3169_26195. Alternatively: GDP-6-deoxy-D-talose + NADP+ <=> GDP-4-dehydro-6-deoxy-D-mannose + NADPH + H+ (R03398, EC 1.1.1.135). Catalysed by GDP-6-deoxy-D-talose 4-dehydrogenase: K3169_26195.

Reaction sequence 10
Step 1: UDP-glucose <=> UDP-alpha-D-galactose (R00291, EC 5.1.3.2). Catalysed by UDP-glucose 4-epimerase: galE (K3169_24480), K3169_27015.
Step 2: UDP-alpha-D-galactose <=> UDP-alpha-D-galactofuranose (R00505, EC 5.4.99.9). Catalysed by UDP-galactopyranose mutase: glf (K3169_24470).

Reaction sequence 11 (genes listed for only part of it)
Step 1: Sedoheptulose 7-phosphate <=> D-glycero-beta-D-manno-Heptose 7-phosphate (R05645, EC 5.3.1.28). Catalysed by D-sedoheptulose 7-phosphate isomerase: K3169_05575.
Step 2: D-glycero-beta-D-manno-Heptose 7-phosphate => D-glycero-beta-D-manno-Heptose 1,7-bisphosphate. ATP + D-glycero-beta-D-manno-Heptose 7-phosphate <=> ADP + D-glycero-beta-D-manno-Heptose 1,7-bisphosphate (R05646, EC 2.7.1.167). Catalysed by D-beta-D-heptose 7-phosphate kinase / D-beta-D-heptose 1-phosphate adenosyltransferase: hldE (K3169_03470).
Step 3: D-glycero-beta-D-manno-Heptose 1,7-bisphosphate => D-glycero-beta-D-manno-Heptose 1-phosphate. D-glycero-beta-D-manno-Heptose 1,7-bisphosphate + H2O <=> D-glycero-beta-D-manno-Heptose 1-phosphate + Orthophosphate (R05647, EC 3.1.3.82). Catalysed by D-glycero-D-manno-heptose 1,7-bisphosphate phosphatase: gmhB (K3169_00040).
Step 4: D-glycero-beta-D-manno-Heptose 1-phosphate => ADP-D-glycero-beta-D-manno-heptose. ATP + D-glycero-beta-D-manno-Heptose 1-phosphate <=> Diphosphate + ADP-D-glycero-beta-D-manno-heptose (R05644, EC 2.7.7.70). Catalysed by D-beta-D-heptose 7-phosphate kinase / D-beta-D-heptose 1-phosphate adenosyltransferase: hldE.
Step 5: ADP-D-glycero-beta-D-manno-heptose => ADP-L-glycero-beta-D-manno-heptose. Reaction R05176. No gene is listed for this step.

Reaction sequence 12 (genes listed for only part of it)
Step 1: D-Glucose 1-phosphate => CDP-glucose. CTP + D-Glucose 1-phosphate <=> Diphosphate + CDP-glucose (R00956, EC 2.7.7.33). Catalysed by glucose-1-phosphate cytidylyltransferase: rfbF (K3169_21215).
Step 2: CDP-glucose => CDP-4-dehydro-6-deoxy-D-glucose. CDP-glucose <=> CDP-4-dehydro-6-deoxy-D-glucose + H2O (R02426, EC 4.2.1.45). Catalysed by CDP-glucose 4,6-dehydratase: rfbG (K3169_21210).
Step 3: CDP-4-dehydro-6-deoxy-D-glucose => CDP-4-dehydro-3,6-dideoxy-D-glucose. CDP-4-dehydro-3,6-dideoxy-D-glucose + NAD+ + H2O <=> CDP-4-dehydro-6-deoxy-D-glucose + NADH + H+ (R03391, EC 1.17.1.1). Catalysed by CDP-4-dehydro-6-deoxyglucose reductase, E3: K3169_28240. Alternatively: CDP-4-dehydro-3,6-dideoxy-D-glucose + NADP+ + H2O <=> CDP-4-dehydro-6-deoxy-D-glucose + NADPH + H+ (R03392, EC 1.17.1.1). Catalysed by CDP-4-dehydro-6-deoxyglucose reductase, E3: K3169_28240.
Step 4: CDP-4-dehydro-3,6-dideoxy-D-glucose => CDP-abequose. Reaction R08711. No gene is listed for this step.

Reaction sequence 13 (genes listed for only part of it)
Step 1: Sedoheptulose 7-phosphate <=> D-glycero-alpha-D-manno-Heptose 7-phosphate (R09769, EC 5.3.1.28). Catalysed by D-sedoheptulose 7-phosphate isomerase: K3169_05575.
Step 2: D-glycero-alpha-D-manno-Heptose 7-phosphate => D-glycero-alpha-D-manno-Heptose 1,7-bisphosphate. Reaction R09770. No gene is listed for this step.
Step 3: D-glycero-alpha-D-manno-Heptose 1,7-bisphosphate => D-glycero-alpha-D-manno-Heptose 1-phosphate. D-glycero-alpha-D-manno-Heptose 1,7-bisphosphate + H2O <=> D-glycero-alpha-D-manno-Heptose 1-phosphate + Orthophosphate (R09771, EC 3.1.3.83). Catalysed by D-glycero-D-manno-heptose 1,7-bisphosphate phosphatase: gmhB.
Step 4: D-glycero-alpha-D-manno-Heptose 1-phosphate => GDP-D-glycero-alpha-D-manno-heptose. Reaction R09772. No gene is listed for this step.

Further reactions
  UDP-N-acetyl-alpha-D-glucosamine => UDP-2-acetamido-2,6-dideoxy-beta-L-arabino-hexos-4-ulose. UDP-N-acetyl-alpha-D-glucosamine <=> UDP-2-acetamido-2,6-dideoxy-beta-L-arabino-hexos-4-ulose + H2O (R09697, EC 4.2.1.115). Catalysed by UDP-N-acetylglucosamine 4,6-dehydratase: pseB (K3169_22040).
  Pseudaminic acid => CMP-pseudaminic acid. Pseudaminic acid + CTP <=> CMP-pseudaminic acid + Diphosphate (R09843, EC 2.7.7.81). Catalysed by pseudaminic acid cytidylyltransferase: pseF (K3169_22050).
  UDP-glucose => UDP-glucuronate. UDP-glucose + H2O + 2 NAD+ <=> UDP-glucuronate + 2 NADH + 2 H+ (R00286, EC 1.1.1.22). Catalysed by UDPglucose 6-dehydrogenase: K3169_26880.
  UDP-N-acetyl-alpha-D-glucosamine <=> UDP-N-acetyl-D-mannosamine (R00420, EC 5.1.3.14). Catalysed by UDP-N-acetylglucosamine 2-epimerase (non-hydrolysing): wecB (K3169_17430).
  GDP-mannose => GDP-D-mannuronate. GDP-mannose + H2O + 2 NAD+ <=> GDP-D-mannuronate + 2 NADH + 2 H+ (R00880, EC 1.1.1.132). Catalysed by GDP-mannose 6-dehydrogenase: K3169_23650.
  alpha-D-Glucose 6-phosphate <=> D-Fructose 6-phosphate (R13199, EC 5.3.1.9). Catalysed by glucose-6-phosphate isomerase: pgi (K3169_25165).
  UDP-L-arabinose <=> UDP-L-arabinofuranose (R09009, EC 5.4.99.9). Catalysed by UDP-galactopyranose mutase: glf.
  N-Acetyl-D-glucosamine => N-Acetyl-alpha-D-glucosamine 1-phosphate. N-Acetyl-D-glucosamine + ATP <=> N-Acetyl-alpha-D-glucosamine 1-phosphate + ADP (R08968, EC 2.7.1.162, 2.7.1.-). Catalysed by N-acetylmuramate 1-kinase: K3169_14730, K3169_27480.
  D-Fructose => D-Fructose 6-phosphate. ATP + D-Fructose <=> ADP + D-Fructose 6-phosphate (R00760, EC 2.7.1.4). Catalysed by fructokinase: K3169_13505.

Name of this pathway: Biosynthesis of nucleotide sugars - Pseudomonas phytophila
KEGG pathway ppao01250
Class: Pathway map

Modules complete in this genome
  CMP-KDO biosynthesis, ribulose-5P => CMP-KDO (M00063)
  UDP-Glc biosynthesis, Glc => UDP-Glc (M00549)
  dTDP-L-Rha biosynthesis, Glc-1P => dTDP-L-Rha (M00793)
  UDP-GlcNAc biosynthesis, prokaryotes, Fru-6P => UDP-GlcNAc (M00909)
  UDP-MurNAc biosynthesis, Fru-6P => UDP-MurNAc (M00995)
  UDP-GalNAcA biosynthesis, UDP-GlcNAc => UDP-GalNAcA (M01036)
  UDP-QuiNAc biosynthesis, UDP-GlcNAc => UDP-QuiNAc (M01009)
  UDP-MurNAc biosynthesis, anhMurNAc => UDP-MurNAc (M00996)
  UDP-Galf biosynthesis, UDP-Glc => UDP-Galf (M01004)
  GDP-Man biosynthesis, Fru-6P => GDP-Man (M01000)
  GDP-6-deoxy-Tal biosynthesis, GDP-Man => GDP-6-deoxy-Tal (M01019)
